# Pyruvate metabolism - Wolbachia endosymbiont of Folsomia candida
KEGG pathway weo00620
Organism: Wolbachia endosymbiont of Folsomia candida (Prokaryotes > Bacteria > Alphaproteobacteria > Wolbachia)
Derived from the reference map by orthology, which does not show that the pathway is active here.
Class: Metabolism > Carbohydrate metabolism

Pyruvate oxidation, pyruvate => acetyl-CoA (module M00307, complete in this genome):
1. Pyruvate + Thiamin diphosphate => 2-(alpha-Hydroxyethyl)thiamine diphosphate. Pyruvate + Thiamin diphosphate <=> 2-(alpha-Hydroxyethyl)thiamine diphosphate + CO2 (R00014, EC 1.2.4.1). Catalysed by pyruvate dehydrogenase E1 component subunit alpha: pdhA (ASM33_06580); pyruvate dehydrogenase E1 component subunit beta: ASM33_06380.
2. 2-(alpha-Hydroxyethyl)thiamine diphosphate + Enzyme N6-(lipoyl)lysine <=> [Dihydrolipoyllysine-residue acetyltransferase] S-acetyldihydrolipoyllysine + Thiamin diphosphate (R03270, EC 1.2.4.1). Catalysed by pyruvate dehydrogenase E1 component subunit alpha: pdhA; pyruvate dehydrogenase E1 component subunit beta: ASM33_06380.
3. [Dihydrolipoyllysine-residue acetyltransferase] S-acetyldihydrolipoyllysine <=> Acetyl-CoA + Enzyme N6-(dihydrolipoyl)lysine. Acetyl-CoA + Enzyme N6-(dihydrolipoyl)lysine <=> CoA + [Dihydrolipoyllysine-residue acetyltransferase] S-acetyldihydrolipoyllysine (R02569, EC 2.3.1.12). Catalysed by pyruvate dehydrogenase E2 component (dihydrolipoyllysine-residue acetyltransferase): ASM33_03860.
- Alternative to steps 1-3: Pyruvate => Acetyl-CoA. Pyruvate + CoA + NAD+ <=> Acetyl-CoA + CO2 + NADH + H+ (R00209, EC 1.2.1.104). Catalysed by pyruvate dehydrogenase E1 component subunit alpha: pdhA; pyruvate dehydrogenase E1 component subunit beta: ASM33_06380; dihydrolipoyl dehydrogenase: lpdA (ASM33_01470), lpdA (ASM33_06560); pyruvate dehydrogenase E2 component (dihydrolipoyllysine-residue acetyltransferase): ASM33_03860.
4. Enzyme N6-(dihydrolipoyl)lysine <=> Enzyme N6-(lipoyl)lysine. Enzyme N6-(dihydrolipoyl)lysine + NAD+ <=> Enzyme N6-(lipoyl)lysine + NADH + H+ (R07618, EC 1.8.1.4). Catalysed by dihydrolipoyl dehydrogenase: lpdA.

CAM (Crassulacean acid metabolism), light (module M00169, complete in this genome):
1. (S)-Malate <=> Pyruvate + CO2. (S)-Malate + NADP+ <=> Pyruvate + CO2 + NADPH + H+ (R00216, EC 1.1.1.40). Catalysed by malate dehydrogenase (oxaloacetate-decarboxylating)(NADP+): ASM33_03970.
2. Pyruvate <=> Phosphoenolpyruvate. ATP + Pyruvate + Orthophosphate <=> AMP + Phosphoenolpyruvate + Diphosphate (R00206, EC 2.7.9.1). Catalysed by pyruvate, orthophosphate dikinase: ASM33_03515.

Further reactions:
- Oxaloacetate <=> (S)-Malate. (S)-Malate + NAD+ <=> Oxaloacetate + NADH + H+ (R00342, EC 1.1.1.37). Catalysed by malate dehydrogenase: mdh (ASM33_05990).
- (S)-Malate <=> Fumarate. (S)-Malate <=> Fumarate + H2O (R01082, EC 4.2.1.2). Catalysed by fumarate hydratase, class II: fumC (ASM33_00315).

Modules complete in this genome:
- Pyruvate oxidation, pyruvate => acetyl-CoA (M00307)
- CAM (Crassulacean acid metabolism), light (M00169)
